A KEGG organism pathway
Organism: Lactobacillus johnsonii FI9785 (Prokaryotes > Bacteria > Bacilli > Lactobacillus)
The steps and any description are KEGG's general ones. This genome's genes are matched to them by orthology.

Genes:
  tagO (FI9785_1362): undecaprenyl-phosphate alpha-N-acetylglucosaminyltransferase [K02851; EC 2.7.8.33, 2.7.8.35]

The pathway described above: Exopolysaccharide biosynthesis - Lactobacillus johnsonii FI9785
KEGG pathway ljf00543
Class: Metabolism > Glycan biosynthesis and metabolism
